# Cardiolipin Biosynthesis CL(8:0/10:0/i-12:0/i-19:0) (SMP0228364)

Organism: Homo sapiens
Category: Metabolite Pathway / Metabolic

## Description
Cardiolipin (CL) is an important component of the inner mitochondrial membrane where it constitutes about 20% of the total lipid composition. It is essential for the optimal function of numerous enzymes that are involved in mitochondrial energy metabolism (Wikipedia). Cardiolipin biosynthesis occurs mainly in the mitochondria, but there also exists an alternative synthesis route for CDP-diacylglycerol that takes place in the endoplasmic reticulum. This second route may supplement this pathway. All membrane-localized enzymes are coloured dark green in the image. First, dihydroxyacetone phosphate (or glycerone phosphate) from glycolysis is used by the cytosolic enzyme glycerol-3-phosphate dehydrogenase [NAD(+)] to synthesize sn-glycerol 3-phosphate. Second, the mitochondrial outer membrane enzyme glycerol-3-phosphate acyltransferase esterifies an acyl-group to the sn-1 position of sn-glycerol 3-phosphate to form 1-acyl-sn-glycerol 3-phosphate (lysophosphatidic acid or LPA). Third, the enzyme 1-acyl-sn-glycerol-3-phosphate acyltransferase converts LPA into phosphatidic acid (PA or 1,2-diacyl-sn-glycerol 3-phosphate) by esterifying an acyl-group to the sn-2 position of the glycerol backbone. PA is then transferred to the inner mitochondrial membrane to continue cardiolipin synthesis. Fourth, magnesium-dependent phosphatidate cytidylyltransferase catalyzes the conversion of PA into CDP-diacylglycerol. Fifth, CDP-diacylglycerol--glycerol-3-phosphate 3-phosphatidyltransferase synthesizes phosphatidylglycerophosphate (PGP). Sixth, phosphatidylglycerophosphatase and protein-tyrosine phosphatase dephosphorylates PGP to form phosphatidylglycerol (PG). Last, cardiolipin synthase catalyzes the synthesis of cardiolipin by transferring a phosphatidyl group from a second CDP-diacylglycerol to PG. It requires a divalent metal cation cofactor.

## Reactions among these elements
1. Dihydroxyacetone phosphate + NADH => Glycerol 3-phosphate + NAD; catalysed by Glycerol-3-phosphate dehydrogenase [NAD(+)], cytoplasmic (GPD1)
2. Octanoyl-CoA + Glycerol 3-phosphate => Coenzyme A + LysoPA(8:0/0:0); catalysed by Glycerol-3-phosphate acyltransferase (GPAM)

## Proteins
Glycerol-3-phosphate dehydrogenase [NAD(+)], cytoplasmic (GPD1, P21695); 1-Acyl-sn-glycerol-3-phosphate acyltransferase epsilon (AGPAT5, Q9NUQ2); Phosphatidate cytidylyltransferase 2 (CDS2, O95674); CDP-diacylglycerol--glycerol-3-phosphate 3-phosphatidyltransferase, mitochondrial (PGS1, Q32NB8); Phosphatidylglycerophosphatase and protein-tyrosine phosphatase 1 (PTPMT1, Q8WUK0); Cardiolipin synthase (CRLS1, Q9UJA2); Glycerol-3-phosphate acyltransferase

## Genes in the diagram
GPAM

## Metabolites
CDP-DG(i-12:0/i-19:0); Coenzyme A; Cytidine monophosphate; Cytidine triphosphate; Decanoyl-CoA; Dihydroxyacetone phosphate; Glycerol 3-phosphate; Hydrogen Ion; LysoPA(8:0/0:0); NAD; NADH; Octanoyl-CoA; PA(8:0/10:0); PG(16:0/16:0); Phosphate; Pyrophosphate; Water

## References
PMID 16678169, PMID 21173190, PMID 22409430, PMID 18238778, PMID 16460752, PMID 24549054, PMID 7772607, PMID 14702039, PMID 17974005